Hyphomicrobium-nitrativorans (paromita98/RECONSTRUCTION-OF-GENOME-SCALE-METABOLIC-MODEL): stearate biosynthesis IV
Organism: Hyphomicrobium nitrativorans
82 reactions and 14 genes.

reaction | equation | compartment | EC | gene rule | PMID
rxn00873_c0: Butanoate:CoA ligase (AMP-forming) | ATP + CoA + Butyrate -> H+ + AMP + PPi + Butyryl-CoA | cytosol | 6.2.1.3 | NC_022997_1_2398659_2400329 | -
rxn00947_c0: Palmitate:CoA ligase (AMP-forming) | ATP + CoA + Palmitate -> H+ + AMP + PPi + Palmitoyl-CoA | cytosol | 6.2.1.3 | NC_022997_1_2398659_2400329 | -
rxn05247_c0: FACOAL140(ISO) | ATP + CoA + fa1 -> AMP + PPi + fa1coa | cytosol | 6.2.1.3 | NC_022997_1_2398659_2400329 | -
rxn05248_c0: FACOAL150(anteiso) | ATP + CoA + fa4 -> AMP + PPi + fa4coa | cytosol | 6.2.1.3 | NC_022997_1_2398659_2400329 | -
rxn05249_c0: FACOAL150(ISO) | ATP + CoA + fa3 -> AMP + PPi + fa3coa | cytosol | 6.2.1.3 | NC_022997_1_2398659_2400329 | -
rxn05250_c0: FACOAL160(ISO) | ATP + CoA + fa6 -> AMP + PPi + fa6coa | cytosol | 6.2.1.3 | NC_022997_1_2398659_2400329 | -
rxn05251_c0: FACOAL170(anteiso) | ATP + CoA + fa12 -> AMP + PPi + fa12coa | cytosol | 6.2.1.3 | NC_022997_1_2398659_2400329 | -
rxn05252_c0: FACOAL170(ISO) | ATP + CoA + fa11 -> AMP + PPi + fa11coa | cytosol | 6.2.1.3 | NC_022997_1_2398659_2400329 | -
rxn05329_c0: (3R)-3-Hydroxybutanoyl-[acyl-carrier-protein] hydro-lyase | (R)-3-Hydroxybutanoyl-[acyl-carrier protein] -> H2O + But-2-enoyl-[acyl-carrier protein] | cytosol | 4.2.1.59, 4.2.1.58, 4.2.1.60, 4.2.1.61 | NC_022997_1_201455_200946 | -
rxn07981_c0: 3-hydroxyacyl-[acyl-carrier-protein] dehydratase (n-C4:0) | (R)-3-Hydroxyacyl-[acyl-carrier protein] <-> H2O + But-2-enoyl-[acyl-carrier protein] | cytosol | 4.2.1.59, 4.2.1.58, 4.2.1.60, 4.2.1.61 | NC_022997_1_201455_200946 | -
rxn05330_c0: (3R)-3-Hydroxybutanoyl-[acyl-carrier-protein] hydro-lyase | D-3-Hydroxyhexanoyl-[acp] <-> H2O + (2E)-Hexenoyl-[acp] | cytosol | 4.2.1.59, 4.2.1.58, 4.2.1.60, 4.2.1.61 | NC_022997_1_201455_200946 or NC_022997_1_2238849_2237194 | -
rxn05332_c0: (3R)-3-Hydroxypalmitoyl-[acyl-carrier-protein] hydro-lyase | R-3-hydroxypalmitoyl-acyl-carrierprotein- <-> H2O + (2E)-Hexadecenoyl-[acp] | cytosol | 4.2.1.59, 4.2.1.58, 4.2.1.60, 4.2.1.61 | NC_022997_1_201455_200946 or NC_022997_1_2238849_2237194 | -
rxn05334_c0: (3R)-3-Hydroxybutanoyl-[acyl-carrier-protein] hydro-lyase | (R)-3-Hydroxyoctanoyl-[acyl-carrier protein] -> H2O + (2E)-Octenoyl-[acp] | cytosol | 4.2.1.59, 4.2.1.58, 4.2.1.60, 4.2.1.61 | NC_022997_1_201455_200946 or NC_022997_1_2238849_2237194 | -
rxn05335_c0: (3R)-3-Hydroxypalmitoyl-[acyl-carrier-protein] hydro-lyase | HMA <-> H2O + (2E)-Tetradecenoyl-[acp] | cytosol | 4.2.1.59, 4.2.1.58, 4.2.1.60, 4.2.1.61 | NC_022997_1_201455_200946 or NC_022997_1_2238849_2237194 | -
rxn05336_c0: (3R)-3-Hydroxypalmitoyl-[acyl-carrier-protein]:NADP+ oxidoreductase | NADP + R-3-hydroxypalmitoyl-acyl-carrierprotein- <-> H+ + NADPH + 3-oxohexadecanoyl-acp | cytosol | 1.1.1.100 | NC_022997_1_2238849_2237194 or NC_022997_1_2357019_2356279 | -
rxn05337_c0: (3R)-3-Hydroxyhexanoyl-[acyl-carrier-protein]:NADP+ oxidoreductase | NADP + D-3-Hydroxyhexanoyl-[acp] <-> H+ + NADPH + 3-Oxohexanoyl-[acp] | cytosol | 1.1.1.100 | NC_022997_1_2238849_2237194 or NC_022997_1_2357019_2356279 | -
rxn05339_c0: (3R)-3-Hydroxybutanoyl-[acyl-carrier protein]:NADP+ oxidoreductase | NADP + (R)-3-Hydroxybutanoyl-[acyl-carrier protein] <-> H+ + NADPH + Acetoacetyl-ACP | cytosol | 1.1.1.100 | NC_022997_1_2238849_2237194 or NC_022997_1_2357019_2356279 | -
rxn05340_c0: (3R)-3-Hydroxydodecanoyl-[acyl-carrier-protein]:NADP+ oxidoreductase | NADP + D-3-Hydroxydodecanoyl-[acp] <-> H+ + NADPH + 3-oxododecanoyl-acp | cytosol | 1.1.1.100 | NC_022997_1_2238849_2237194 or NC_022997_1_2357019_2356279 | -
rxn05341_c0: (3R)-3-Hydroxyoctanoyl-[acyl-carrier-protein]:NADP+ oxidoreductase | NADP + (R)-3-Hydroxyoctanoyl-[acyl-carrier protein] <-> H+ + NADPH + 3-oxooctanoyl-acp | cytosol | 1.1.1.100 | NC_022997_1_2238849_2237194 or NC_022997_1_2357019_2356279 | -
rxn05342_c0: (3R)-3-Hydroxytetradecanoyl-[acyl-carrier-protein]:NADP+ oxidoreductase | NADP + HMA <-> H+ + NADPH + 3-oxotetradecanoyl-acp | cytosol | 1.1.1.100 | NC_022997_1_2238849_2237194 or NC_022997_1_2357019_2356279 | -
rxn05343_c0: Octanoyl-[acyl-carrier protein]:malonyl-[acyl-carrier-protein] C-acyltransferase (decarboxylating) | H+ + Octanoyl-ACP + Malonyl-acyl-carrierprotein- -> CO2 + 3-oxodecanoyl-acp + ACP | cytosol | 2.3.1.179, 2.3.1.41 | NC_022997_1_123013_123939 or NC_022997_1_1534510_1533278 or NC_022997_1_1538141_1536915 or NC_022997_1_200861_199635 or NC_022997_1_2238849_2237194 or NC_022997_1_2355438_2354185 or NC_022997_1_2397655_2396450 or NC_022997_1_3538040_3537075 or NC_022997_1_964286_963027 | -
rxn05338_c0: (3R)-3-Hydroxydecanoyl-[acyl-carrier-protein]:NADP+ oxidoreductase | H+ + NADPH + 3-oxodecanoyl-acp -> NADP + (R)-3-Hydroxydecanoyl-[acyl-carrier protein] | cytosol | 1.1.1.100 | NC_022997_1_2238849_2237194 or NC_022997_1_2357019_2356279 | -
rxn05333_c0: (3R)-3-Hydroxybutanoyl-[acyl-carrier-protein] hydro-lyase | (R)-3-Hydroxydecanoyl-[acyl-carrier protein] <-> H2O + (2E)-Decenoyl-[acp] | cytosol | 4.2.1.59, 4.2.1.58, 4.2.1.60, 4.2.1.61 | NC_022997_1_201455_200946 or NC_022997_1_2238849_2237194 | -
rxn05344_c0: Tetradecanoyl-[acyl-carrier protein]:malonyl-[acyl-carrier-protein] C-acyltransferase (decarboxylating) | H+ + Myristoyl-ACP + Malonyl-acyl-carrierprotein- -> CO2 + 3-oxohexadecanoyl-acp + ACP | cytosol | 2.3.1.179, 2.3.1.41 | NC_022997_1_123013_123939 or NC_022997_1_1534510_1533278 or NC_022997_1_1538141_1536915 or NC_022997_1_200861_199635 or NC_022997_1_2238849_2237194 or NC_022997_1_2355438_2354185 or NC_022997_1_2397655_2396450 or NC_022997_1_3538040_3537075 or NC_022997_1_964286_963027 | -
rxn05345_c0: dodecanoyl-[acyl-carrier-protein]:malonyl-[acyl-carrier-protein] C-acyltransferase (decarboxylating) | H+ + Dodecanoyl-ACP + Malonyl-acyl-carrierprotein- -> CO2 + 3-oxotetradecanoyl-acp + ACP | cytosol | 2.3.1.179, 2.3.1.41 | NC_022997_1_123013_123939 or NC_022997_1_1534510_1533278 or NC_022997_1_1538141_1536915 or NC_022997_1_200861_199635 or NC_022997_1_2238849_2237194 or NC_022997_1_2355438_2354185 or NC_022997_1_2397655_2396450 or NC_022997_1_3538040_3537075 or NC_022997_1_964286_963027 | -
rxn05346_c0: butyryl-[acyl-carrier protein]:malonyl-[acyl-carrier-protein] C-acyltransferase (decarboxylating) | H+ + Butyryl-ACP + Malonyl-acyl-carrierprotein- -> CO2 + 3-Oxohexanoyl-[acp] + ACP | cytosol | 2.3.1.179, 2.3.1.41 | NC_022997_1_123013_123939 or NC_022997_1_1534510_1533278 or NC_022997_1_1538141_1536915 or NC_022997_1_200861_199635 or NC_022997_1_2238849_2237194 or NC_022997_1_2355438_2354185 or NC_022997_1_2397655_2396450 or NC_022997_1_3538040_3537075 or NC_022997_1_964286_963027 | -
rxn05348_c0: Decanoyl-[acyl-carrier protein]:malonyl-[acyl-carrier-protein] C-acyltransferase (decarboxylating) | H+ + Decanoyl-ACP + Malonyl-acyl-carrierprotein- -> CO2 + 3-oxododecanoyl-acp + ACP | cytosol | 2.3.1.179, 2.3.1.41 | NC_022997_1_123013_123939 or NC_022997_1_1534510_1533278 or NC_022997_1_1538141_1536915 or NC_022997_1_200861_199635 or NC_022997_1_2238849_2237194 or NC_022997_1_2355438_2354185 or NC_022997_1_2397655_2396450 or NC_022997_1_3538040_3537075 or NC_022997_1_964286_963027 | -
rxn05350_c0: hexanoyl-[acyl-carrier protein]:malonyl-[acyl-carrier-protein] C-acyltransferase (decarboxylating) | H+ + Hexanoyl-ACP + Malonyl-acyl-carrierprotein- -> CO2 + 3-oxooctanoyl-acp + ACP | cytosol | 2.3.1.179, 2.3.1.41 | NC_022997_1_123013_123939 or NC_022997_1_1534510_1533278 or NC_022997_1_1538141_1536915 or NC_022997_1_200861_199635 or NC_022997_1_2238849_2237194 or NC_022997_1_2355438_2354185 or NC_022997_1_2397655_2396450 or NC_022997_1_3538040_3537075 or NC_022997_1_964286_963027 | -
rxn06556_c0: Dodecanoyl-[acyl-carrier-protein] hydrolase | H2O + Dodecanoyl-ACP -> H+ + ACP + ddca | cytosol | 3.1.2.21 | NC_022997_1_1657928_1660060 or NC_022997_1_739528_737252 | -
rxn09452_c0: acyl-coenzyme A ligase | ATP + CoA + ddca -> H+ + AMP + PPi + Lauroyl-CoA | cytosol | 6.2.1.3 | NC_022997_1_2398659_2400329 | -
rxn06698_c0: (3R)-3-Hydroxypalmitoyl-[acyl-carrier protein] hydro-lyase | R-3-hydroxypalmitoyl-acyl-carrierprotein- <-> H2O + 2-Hexadecenoyl-[acyl-carrier protein] | cytosol | 4.2.1.59, 4.2.1.58, 4.2.1.60, 4.2.1.61 | NC_022997_1_201455_200946 | -
rxn07997_c0: 3-oxoacyl-[acyl-carrier-protein] synthase (n-C12:1) | H+ + Malonyl-acyl-carrierprotein- + cis-dec-3-enoyl-[acyl-carrier protein] -> CO2 + ACP + 3-oxo-cis-dodec-5-enoyl-[acyl-carrier protein] | cytosol | 2.3.1.179, 2.3.1.41 | NC_022997_1_1534510_1533278 or NC_022997_1_1538141_1536915 or NC_022997_1_200861_199635 or NC_022997_1_2355438_2354185 or NC_022997_1_2397655_2396450 or NC_022997_1_964286_963027 | -
rxn07987_c0: 3-oxoacyl-[acyl-carrier-protein] reductase (n-C12:1) | H+ + NADPH + 3-oxo-cis-dodec-5-enoyl-[acyl-carrier protein] <-> NADP + (R)-3-hydroxy-cis-dodec-5-enoyl-[acyl-carrier protein] | cytosol | 1.1.1.100 | NC_022997_1_2357019_2356279 | -
rxn07976_c0: 3-hydroxyacyl-[acyl-carrier-protein] dehydratase (n-C12:1) | (R)-3-hydroxy-cis-dodec-5-enoyl-[acyl-carrier protein] -> H2O + trans-3-cis-5-dodecenoyl-[acyl-carrier protein] | cytosol | 4.2.1.59, 4.2.1.58, 4.2.1.60, 4.2.1.61 | NC_022997_1_201455_200946 | -
rxn07998_c0: 3-oxoacyl-[acyl-carrier-protein] synthase (n-C14:1) | H+ + Malonyl-acyl-carrierprotein- + cis-dodec-5-enoyl-[acyl-carrier protein] -> CO2 + ACP + 3-oxo-cis-myristol-7-eoyl-[acyl-carrier protein] | cytosol | 2.3.1.179, 2.3.1.41 | NC_022997_1_1534510_1533278 or NC_022997_1_1538141_1536915 or NC_022997_1_200861_199635 or NC_022997_1_2355438_2354185 or NC_022997_1_2397655_2396450 or NC_022997_1_964286_963027 | -
rxn07989_c0: 3-oxoacyl-[acyl-carrier-protein] reductase (n-C14:1) | H+ + NADPH + 3-oxo-cis-myristol-7-eoyl-[acyl-carrier protein] <-> NADP + (R)-3-hydroxy-cis-myristol-7-eoyl-[acyl-carrier protein] | cytosol | 1.1.1.100 | NC_022997_1_2357019_2356279 | -
rxn07977_c0: 3-hydroxyacyl-[acyl-carrier-protein] dehydratase (n-C14:1) | (R)-3-hydroxy-cis-myristol-7-eoyl-[acyl-carrier protein] -> H2O + trans-3-cis-7-myristoleoyl-[acyl-carrier protein] | cytosol | 4.2.1.59, 4.2.1.58, 4.2.1.60, 4.2.1.61 | NC_022997_1_201455_200946 | -
rxn08000_c0: 3-oxoacyl-[acyl-carrier-protein] synthase (n-C16:1) | H+ + Malonyl-acyl-carrierprotein- + Tetradecenoyl-ACP -> CO2 + ACP + 3-oxo-cis-palm-9-eoyl-[acyl-carrier protein] | cytosol | 2.3.1.179, 2.3.1.41 | NC_022997_1_1534510_1533278 or NC_022997_1_1538141_1536915 or NC_022997_1_200861_199635 or NC_022997_1_2355438_2354185 or NC_022997_1_2397655_2396450 or NC_022997_1_964286_963027 | -
rxn07991_c0: 3-oxoacyl-[acyl-carrier-protein] reductase (n-C16:1) | H+ + NADPH + 3-oxo-cis-palm-9-eoyl-[acyl-carrier protein] <-> NADP + (R)-3-hydroxy-cis-palm-9-eoyl-[acyl-carrier protein] | cytosol | 1.1.1.100 | NC_022997_1_2357019_2356279 | -
rxn07978_c0: 3-hydroxyacyl-[acyl-carrier-protein] dehydratase (n-C16:1) | (R)-3-hydroxy-cis-palm-9-eoyl-[acyl-carrier protein] -> H2O + trans-3-cis-9-palmitoleoyl-[acyl-carrier protein] | cytosol | 4.2.1.59, 4.2.1.58, 4.2.1.60, 4.2.1.61 | NC_022997_1_201455_200946 | -
rxn08001_c0: 3-oxoacyl-[acyl-carrier-protein] synthase (n-C18:0) | H+ + Malonyl-acyl-carrierprotein- + Palmitoyl-ACP -> CO2 + ACP + 3-Oxooctadecanoyl-[acyl-carrier protein] | cytosol | 2.3.1.179, 2.3.1.41 | NC_022997_1_1534510_1533278 or NC_022997_1_1538141_1536915 or NC_022997_1_200861_199635 or NC_022997_1_2355438_2354185 or NC_022997_1_2397655_2396450 or NC_022997_1_964286_963027 | -
rxn07992_c0: 3-oxoacyl-[acyl-carrier-protein] reductase (n-C18:0) | H+ + NADPH + 3-Oxooctadecanoyl-[acyl-carrier protein] <-> NADP + R-3-Hydroxyoctadecanoyl-acyl-carrierprotein- | cytosol | 1.1.1.100 | NC_022997_1_2357019_2356279 | -
rxn07979_c0: 3-hydroxyacyl-[acyl-carrier-protein] dehydratase (n-C18:0) | R-3-Hydroxyoctadecanoyl-acyl-carrierprotein- -> H2O + trans-octadec-2-enoyl-[acyl-carrier protein] | cytosol | 4.2.1.59, 4.2.1.58, 4.2.1.60, 4.2.1.61 | NC_022997_1_201455_200946 | -
rxn08002_c0: 3-oxoacyl-[acyl-carrier-protein] synthase (n-C18:1) | H+ + Malonyl-acyl-carrierprotein- + Hexadecenoyl-ACP -> CO2 + ACP + 3-oxo-cis-vacc-11-enoyl-[acyl-carrier protein] | cytosol | 2.3.1.179, 2.3.1.41 | NC_022997_1_1534510_1533278 or NC_022997_1_1538141_1536915 or NC_022997_1_200861_199635 or NC_022997_1_2355438_2354185 or NC_022997_1_2397655_2396450 or NC_022997_1_964286_963027 | -
rxn07993_c0: 3-oxoacyl-[acyl-carrier-protein] reductase (n-C18:1) | H+ + NADPH + 3-oxo-cis-vacc-11-enoyl-[acyl-carrier protein] <-> NADP + (R)-3-hydroxy-cis-vacc-11-enoyl-[acyl-carrier protein] | cytosol | 1.1.1.100 | NC_022997_1_2357019_2356279 | -
rxn07980_c0: 3-hydroxyacyl-[acyl-carrier-protein] dehydratase (n-C18:1) | (R)-3-hydroxy-cis-vacc-11-enoyl-[acyl-carrier protein] -> H2O + trans-3-cis-11-vacceoyl-[acyl-carrier protein] | cytosol | 4.2.1.59, 4.2.1.58, 4.2.1.60, 4.2.1.61 | NC_022997_1_201455_200946 | -
rxn08433_c0: fatty-acyl-ACP hydrolase | H2O + Decanoyl-ACP -> H+ + ACP + Decanoate | cytosol | 3.1.2.14 | - | -
rxn09453_c0: fatty-acid--CoA ligase (decanoate), peroxisomal | ATP + CoA + Decanoate -> H+ + AMP + PPi + Decanoyl-CoA | cytosol | 6.2.1.3 | NC_022997_1_2398659_2400329 | -
rxn08434_c0: fatty-acyl-ACP hydrolase | H2O + Myristoyl-ACP -> H+ + ACP + Myristic acid | cytosol | 3.1.2.14 | - | -
rxn05736_c0: acyl-coenzyme A ligase | ATP + CoA + Myristic acid -> H+ + AMP + PPi + Myristoyl-CoA | cytosol | 6.2.1.3 | NC_022997_1_2398659_2400329 | -
rxn08438_c0: fatty-acyl-ACP hydrolase | H2O + Octanoyl-ACP -> H+ + ACP + octanoate | cytosol | 3.1.2.14 | - | -
rxn09444_c0: octanoyl-CoA ligase | ATP + CoA + octanoate -> H+ + AMP + PPi + Octanoyl-CoA | cytosol | 6.2.1.3 | NC_022997_1_2398659_2400329 | -
rxn08448_c0: fatty-acid-CoA ligase (decanoate transport via vectoral Co-A coupling) | ATP [cytosol] + CoA [cytosol] + H+ [extracellular space] + Decanoate [extracellular space] -> 2 H+ [cytosol] + AMP [cytosol] + PPi [cytosol] + Decanoyl-CoA [cytosol] | several | 6.2.1.3 | NC_022997_1_2398659_2400329 | -
rxn08449_c0: fatty-acid-CoA ligase (dodecanoate transport via vectoral Co-A coupling) | ATP [cytosol] + CoA [cytosol] + H+ [extracellular space] + ddca [extracellular space] -> 2 H+ [cytosol] + AMP [cytosol] + PPi [cytosol] + Lauroyl-CoA [cytosol] | several | 6.2.1.3 | NC_022997_1_2398659_2400329 | -
rxn08450_c0: fatty-acid-CoA ligase (tetradecanoate transport via vectoral Co-A coupling) | ATP [cytosol] + CoA [cytosol] + H+ [extracellular space] + Myristic acid [extracellular space] -> 2 H+ [cytosol] + AMP [cytosol] + PPi [cytosol] + Myristoyl-CoA [cytosol] | several | 6.2.1.3 | NC_022997_1_2398659_2400329 | -
rxn08451_c0: fatty-acid-CoA ligase (tetradecenoate transport via vectoral Co-A coupling) | ATP [cytosol] + CoA [cytosol] + H+ [extracellular space] + tetradecenoate [extracellular space] -> H+ [cytosol] + AMP [cytosol] + PPi [cytosol] + Tetradecenoyl-CoA [cytosol] | several | 6.2.1.3 | NC_022997_1_2398659_2400329 | -
rxn08452_c0: fatty-acid-CoA ligase (hexadecanoate transport via vectoral Co-A coupling) | ATP [cytosol] + CoA [cytosol] + H+ [extracellular space] + Palmitate [extracellular space] -> 2 H+ [cytosol] + AMP [cytosol] + PPi [cytosol] + Palmitoyl-CoA [cytosol] | several | 6.2.1.3 | NC_022997_1_2398659_2400329 | -
rxn08453_c0: fatty-acid-CoA ligase (hexadecenoate transport via vectoral Co-A coupling) | ATP [cytosol] + CoA [cytosol] + H+ [extracellular space] + hexadecenoate [extracellular space] -> H+ [cytosol] + AMP [cytosol] + PPi [cytosol] + Hexadecenoyl-CoA [cytosol] | several | 6.2.1.3 | NC_022997_1_2398659_2400329 | -
rxn08454_c0: fatty-acid-CoA ligase (octadecanoate transport via vectoral Co-A coupling) | ATP [cytosol] + CoA [cytosol] + H+ [extracellular space] + ocdca [extracellular space] -> 2 H+ [cytosol] + AMP [cytosol] + PPi [cytosol] + strcoa [cytosol] | several | 6.2.1.3 | NC_022997_1_2398659_2400329 | -
rxn08455_c0: fatty-acid-CoA ligase (octadecenoate transport via vectoral Co-A coupling) | ATP [cytosol] + CoA [cytosol] + H+ [extracellular space] + octadecenoate [extracellular space] -> H+ [cytosol] + AMP [cytosol] + PPi [cytosol] + Octadecenoyl-CoA [cytosol] | several | 6.2.1.3 | NC_022997_1_2398659_2400329 | -
rxn08456_c0: fatty-acid-CoA ligase (hexanoate transport via vectoral Co-A coupling) | ATP [cytosol] + CoA [cytosol] + H+ [extracellular space] + Hexanoate [extracellular space] -> 2 H+ [cytosol] + AMP [cytosol] + PPi [cytosol] + Hexanoyl-CoA [cytosol] | several | 6.2.1.3 | NC_022997_1_2398659_2400329 | -
rxn08457_c0: fatty-acid-CoA ligase (octanoate transport via vectoral Co-A coupling) | ATP [cytosol] + CoA [cytosol] + H+ [extracellular space] + octanoate [extracellular space] -> 2 H+ [cytosol] + AMP [cytosol] + PPi [cytosol] + Octanoyl-CoA [cytosol] | several | 6.2.1.3 | NC_022997_1_2398659_2400329 | -
rxn09447_c0: fatty-acid--CoA ligase (octadecynoate) | ATP + CoA + octadecynoate -> AMP + PPi + Octadecynoyl-CoA | cytosol | 6.2.1.3 | NC_022997_1_2398659_2400329 | -
rxn09456_c0: fatty-acyl-ACP hydrolase | H2O + Octadecanoyl-ACP -> H+ + ACP + ocdca | cytosol | 3.1.2.14 | - | -
rxn09449_c0: acyl-coenzyme A ligase | ATP + CoA + ocdca -> H+ + AMP + PPi + strcoa | cytosol | 6.2.1.3 | NC_022997_1_2398659_2400329 | -
rxn10019_c0: fatty-acid--CoA ligase (Iso-C16:1) | ATP + CoA + Fatty acid (Iso-C16:1) <-> H+ + AMP + PPi + Iso-C16:1 CoA | cytosol | 6.2.1.3 | NC_022997_1_2398659_2400329 | -
rxn10020_c0: fatty-acid--CoA ligase (anteiso-C17:1) | ATP + CoA + Fatty acid (Anteiso-C17:1) <-> H+ + AMP + PPi + Anteiso-C17:1 CoA | cytosol | 6.2.1.3 | NC_022997_1_2398659_2400329 | -
rxn10021_c0: fatty-acid--CoA ligase (Iso-C17:1) | ATP + CoA + Fatty acid (Iso-C17:1) <-> H+ + AMP + PPi + Iso-C17:1 CoA | cytosol | 6.2.1.3 | NC_022997_1_2398659_2400329 | -
rxn10404_c0: fatty-acid--CoA ligase (Iso-C14:0) | ATP + CoA + fa1 -> AMP + PPi + Iso-C14:0 CoA | cytosol | 6.2.1.3 | NC_022997_1_2398659_2400329 | -
rxn10405_c0: fatty-acid--CoA ligase (anteiso-C15:0) | ATP + CoA + fa4 -> AMP + PPi + Anteiso-C15:0 CoA | cytosol | 6.2.1.3 | NC_022997_1_2398659_2400329 | -
rxn10406_c0: fatty-acid--CoA ligase (Iso-C15:0) | ATP + CoA + fa3 -> AMP + PPi + Iso-C15:0 CoA | cytosol | 6.2.1.3 | NC_022997_1_2398659_2400329 | -
rxn10407_c0: fatty-acid--CoA ligase (Iso-C16:0) | ATP + CoA + fa6 -> AMP + PPi + Iso-C16:0 CoA | cytosol | 6.2.1.3 | NC_022997_1_2398659_2400329 | -
rxn10409_c0: fatty-acid--CoA ligase (Iso-C17:0) | ATP + CoA + fa11 -> AMP + PPi + Iso-C17:0 CoA | cytosol | 6.2.1.3 | NC_022997_1_2398659_2400329 | -
rxn12282_c0: acyl coa transferase (c18:1(c9)) | ATP + CoA + Oleate -> H+ + AMP + PPi + cis-octadec-9-enoyl-coa | cytosol | 6.2.1.3 | NC_022997_1_2398659_2400329 | -
rxn13667_c0: b-ketoacyl synthetase (Iso-C14:0) | 12 H+ + 8 NADPH + 4 Malonyl-acyl-carrierprotein- + Iso-C6:0 ACP -> 4 CO2 + 4 H2O + 8 NADP + 4 ACP + Iso-C14:0 ACP | cytosol | 2.3.1.179, 2.3.1.41 | NC_022997_1_1534510_1533278 or NC_022997_1_1538141_1536915 or NC_022997_1_200861_199635 or NC_022997_1_2355438_2354185 or NC_022997_1_2397655_2396450 or NC_022997_1_964286_963027 | -
rxn13668_c0: b-ketoacyl synthetase (Iso-C15:0) | 12 H+ + 8 NADPH + 4 Malonyl-acyl-carrierprotein- + Iso-C7:0 ACP -> 4 CO2 + 4 H2O + 8 NADP + 4 ACP + iso-C15:0 ACP | cytosol | 2.3.1.179, 2.3.1.41 | NC_022997_1_1534510_1533278 or NC_022997_1_1538141_1536915 or NC_022997_1_200861_199635 or NC_022997_1_2355438_2354185 or NC_022997_1_2397655_2396450 or NC_022997_1_964286_963027 | -
rxn13669_c0: b-ketoacyl synthetase (C15:0) | 15 H+ + 10 NADPH + 5 Malonyl-acyl-carrierprotein- + Fatty Acid (n-C5:0 ACP) -> 5 CO2 + 5 H2O + 10 NADP + 5 ACP + pentadecanoyl-ACP (n-C15:0ACP) | cytosol | 2.3.1.179, 2.3.1.41 | NC_022997_1_1534510_1533278 or NC_022997_1_1538141_1536915 or NC_022997_1_200861_199635 or NC_022997_1_2355438_2354185 or NC_022997_1_2397655_2396450 or NC_022997_1_964286_963027 | -
rxn13671_c0: b-ketoacyl synthetase (Iso-C16:0) | 15 H+ + 10 NADPH + 5 Malonyl-acyl-carrierprotein- + Iso-C6:0 ACP -> 5 CO2 + 5 H2O + 10 NADP + 5 ACP + Iso-C16:0 ACP | cytosol | 2.3.1.179, 2.3.1.41 | NC_022997_1_1534510_1533278 or NC_022997_1_1538141_1536915 or NC_022997_1_200861_199635 or NC_022997_1_2355438_2354185 or NC_022997_1_2397655_2396450 or NC_022997_1_964286_963027 | -
rxn13673_c0: b-ketoacyl synthetase (C17:0) | 18 H+ + 12 NADPH + 6 Malonyl-acyl-carrierprotein- + Fatty Acid (n-C5:0 ACP) -> 6 CO2 + 6 H2O + 12 NADP + 6 ACP + heptadecanoyl-ACP (n-C17:0ACP) | cytosol | 2.3.1.179, 2.3.1.41 | NC_022997_1_1534510_1533278 or NC_022997_1_1538141_1536915 or NC_022997_1_200861_199635 or NC_022997_1_2355438_2354185 or NC_022997_1_2397655_2396450 or NC_022997_1_964286_963027 | -
rxn27984_c0: MALONYL-ACPDECARBOX-RXN | H+ + Malonyl-acyl-carrierprotein- -> CO2 + Acetyl-ACP | cytosol | 2.3.1.179, 2.3.1.41 | NC_022997_1_1534510_1533278 or NC_022997_1_1538141_1536915 or NC_022997_1_200861_199635 or NC_022997_1_2355438_2354185 or NC_022997_1_2397655_2396450 or NC_022997_1_964286_963027 | -
rxn05347_c0: Acyl-[acyl-carrier-protein]:malonyl-[acyl-carrier-protein] C-acyltransferase (decarboxylating) | H+ + Malonyl-acyl-carrierprotein- + Acetyl-ACP -> CO2 + Acetoacetyl-ACP + ACP | cytosol | 2.3.1.179, 2.3.1.41 | NC_022997_1_123013_123939 or NC_022997_1_1534510_1533278 or NC_022997_1_1538141_1536915 or NC_022997_1_200861_199635 or NC_022997_1_2238849_2237194 or NC_022997_1_2355438_2354185 or NC_022997_1_2397655_2396450 or NC_022997_1_3538040_3537075 or NC_022997_1_964286_963027 | -
rxn34724_c0: RXN-9548 | H2O + Stearoyl-[acyl-carrier protein] -> H+ + ACP + ocdca | cytosol | 3.1.2.14 | - | -

Genes: NC_022997_1_2398659_2400329, NC_022997_1_201455_200946, NC_022997_1_2238849_2237194, NC_022997_1_2357019_2356279, NC_022997_1_123013_123939, NC_022997_1_1534510_1533278, NC_022997_1_1538141_1536915, NC_022997_1_200861_199635, NC_022997_1_2355438_2354185, NC_022997_1_2397655_2396450, NC_022997_1_3538040_3537075, NC_022997_1_964286_963027, NC_022997_1_1657928_1660060, NC_022997_1_739528_737252